119856.8 (emmamglass/PATHGENN): Arginine and proline metabolism
Organism: Francisella tularensis subsp. tularensis
21 reactions and 24 genes.
The model file names no subsystems; reactions are grouped by the subsystem or pathway that their identifiers have in BiGG, VMH, KEGG or MetaCyc, so a group may be only a fragment of its pathway.
Identifiers like ftw:FTW_1295 are KEGG genes, often of other species, which seem to stand in for this genome's matching genes.

- (2S,4R)-2-amino-4-hydroxypentanedioate + 2-Oxoglutarate <=> (2R)-2-hydroxy-4-oxopentanedioate + L-Glutamate in the cytosol. L-erythro-4-Hydroxyglutamate:2-oxoglutarate aminotransferase (EC 2.6.1.1, 2.6.1.23), encoded by ftw:FTW_1295 or ftd:AS84_762 or ftd:AS84_1367.
- Acetyl-CoA + L-Glutamate => N-Acetyl-L-glutamate + CoA + H+ in the cytosol. Amino-Acid N-Acetyltransferase (EC 2.3.1.1), encoded by cthi:THC_0322 or grc:GI584_01960.
- 2-Oxoglutarate + Ornithine <=> L-Glutamate5-semialdehyde + L-Glutamate in the cytosol. L-Ornithine:2-oxo-acid aminotransferase (EC 2.6.1.13), encoded by gbr:Gbro_1644.
- H2O + NAD + L-Glutamate5-semialdehyde <=> NADH + L-Glutamate + 2 H+ in the cytosol. L-Glutamate 5-semialdehyde:NAD+ oxidoreductase (EC 1.2.1.88, 1.5.1.12), encoded by ftd:AS84_1382.
- 4-Guanidinobutanamide + H2O => 4-Guanidinobutanoate + NH3 in the cytosol. 4-Guanidinobutanamide amidohydrolase (EC 3.5.1.4), encoded by lagg:B0E33_10030 or vei:Veis_0353.
- Allophanate + H2O + 3 H+ => 2 CO2 + 2 NH3 in the cytosol. Urea-1-carboxylate amidohydrolase (EC 3.5.1.54), encoded by acb:A1S_1269 or rru:Rru_A1505 or ndp:E2C04_14660.
- Ornithine => L-Proline + NH3 in the cytosol. L-Ornithine Ammonia-Lyase (Cyclizing; L-Proline-Forming) (EC 4.3.1.12), encoded by car:cauri_1343 or lib:E4T55_13080 or ftn:FTN_1444.
- NADP + L-Proline <=> 1-Pyrroline-5-carboxylate + NADPH + 2 H+ in the cytosol. 1-pyrroline-5-carboxylate reductase (EC 1.5.1.2), encoded by ftd:AS84_1033.
- NAD + L-Proline <=> NADH + 2 H+ + 1-Pyrroline-5-carboxylate in the cytosol. 1-pyrroline-5-carboxylate reductase (EC 1.5.1.2), encoded by ftd:AS84_1033.
- gamma-L-Glutamylputrescine + H2O + O2 => gamma-glutamyl-gamma-butyraldehyde + NH3 + H2O2 in the cytosol. rxn05124 (EC 1.4.3.-, 1.4.3.M3), encoded by bac:BamMC406_5161.
- N4-Acetylaminobutanal + H2O + NAD <=> 4-Acetamidobutanoate + NADH + 2 H+ in the cytosol. N4-Acetylaminobutanal:NAD+ oxidoreductase (EC 1.2.1.3), encoded by ftd:AS84_1566.
- 4-Aminobutanal + H2O + NADP <=> GABA + NADPH + 2 H+ in the cytosol. 4-Aminobutyraldehyde:NAD+ oxidoreductase (EC 1.2.1.3), encoded by ftd:AS84_1566.
- H2O + NAD + 4-Aminobutanal <=> NADH + 2 H+ + GABA in the cytosol. 1-pyrroline dehydrogenase (EC 1.2.1.-, 1.2.1.19, 1.2.1.3), encoded by ftd:AS84_1566.
- trans-4-Hydroxy-L-proline + NAD <=> 3-Hydroxy-L-1-pyrroline-5-carboxylate + NADH + 2 H+ in the cytosol. HPROa (EC 1.5.1.2), encoded by ftd:AS84_1033.
- NADP + trans-4-Hydroxy-L-proline <=> NADPH + 2 H+ + 3-Hydroxy-L-1-pyrroline-5-carboxylate in the cytosol. L-hydroxyproline dehydrogenase (NADP) (EC 1.5.1.2), encoded by ftd:AS84_1033.
- L-Arginine + H+ <=> CO2 + Agmatine in the cytosol. ARGDC (EC 4.1.1.19), encoded by ftd:AS84_156.
- Agmatine + H2O => N-Carbamoylputrescine + NH3 in the cytosol. AGMATINE-DEIMINASE-RXN (EC 3.5.3.12), encoded by ftd:AS84_155.
- N-Carbamoylputrescine + H2O + 2 H+ => Putrescine + CO2 + NH3 in the cytosol. N-Carbamoylputrescine amidohydrolase (EC 3.5.1.53), encoded by ftd:AS84_154.
- Acetyl-CoA + Putrescine => N-Acetylputrescine + CoA + H+ in the cytosol. Acetyl-Coa:Putrescine N-Acetyltransferase (EC 2.3.1.57), encoded by lwi:UE46_02515 or gsk:KN400_1880.
- Ornithine + H+ => CO2 + Putrescine in the cytosol. Ornithine Decarboxylase (EC 4.1.1.17), encoded by nsh:GXM_10276.
- 4-Hydroxy-L-glutamate + NADH + 2 H+ <=> L-4-Hydroxyglutamatesemialdehyde + H2O + NAD in the cytosol. L-erythro-4-Hydroxyglutamate:NAD+ oxidoreductase (EC 1.5.1.12, 1.5.99.8), encoded by ftd:AS84_1382.

Genes: ftw:FTW_1295, ftd:AS84_762, ftd:AS84_1367, ftd:AS84_155, lagg:B0E33_10030, vei:Veis_0353, acb:A1S_1269, rru:Rru_A1505, ndp:E2C04_14660, car:cauri_1343, lib:E4T55_13080, ftn:FTN_1444, bac:BamMC406_5161, ftd:AS84_154, lwi:UE46_02515, gsk:KN400_1880, cthi:THC_0322, grc:GI584_01960, ftd:AS84_1566, gbr:Gbro_1644, ftd:AS84_1033, ftd:AS84_156, nsh:GXM_10276, ftd:AS84_1382